One subsystem of Model Exported from COBRA Toolbox (emilpaulitz/PCM), a genome-scale metabolic model of Arabidopsis thaliana: 5 reactions and 3 genes.

- Adenosine 5-triphosphate + H+, proton + dTDP <-> Adenosine 5-diphosphate + dTTP in the chloroplast. ATP:dTDP phosphotransferase (EC 2.7.4.6), encoded by NDPK3 [At4g11010] or NDPK2 [At5g63310] or AT4G23900 [At4g23900]. Rhea 27682, 27683; KEGG R02093; MetaNetX MNXR101937.
- Adenosine 5-triphosphate + H+, proton + dTMP -> Adenosine 5-diphosphate + dTDP in the chloroplast. ATP:dTMP phosphotransferase (EC 2.7.4.12, 2.7.4.9), no gene assigned. Rhea 13517, 13518; KEGG R02094; MetaNetX MNXR97804. Imported from aragem model, gpr from Uniprot
- H2O, water + H+, proton + dUTP -> Diphosphate, Pyrophosphate + dUMP in the chloroplast. dUTP nucleotidohydrolase (EC 3.6.1.23), encoded by unknown gene. Rhea 10248, 10249; KEGG R02100; MetaNetX MNXR97822. Evidence and GPR from Uniprot or BRENDA
- Formate + Uridine triphosphate + H+, proton -> H2O, water + CO2, carbon dioxide + dUTP in the chloroplast. UTP:formate 2'-oxidoreductase (EC 1.1.98.6), no gene assigned. Rhea 51628, 51629; KEGG R11635; MetaNetX MNXR123408. Evidence and GPR from Uniprot or BRENDA
- H2O, water + dCTP -> Ammonia + 3 H+, proton + dUTP in the chloroplast. dCTP aminohydrolase (EC 3.5.4.13), no gene assigned. Rhea 22680, 22681; KEGG R02325; MetaNetX MNXR155694. Evidence and GPR from Uniprot or BRENDA

Subsystem: MetaCyc:pyrimidine deoxyribonucleotides de novo biosynthesis II